Aminobenzoate degradation in Leptospira interrogans serovar Icterohaemorrhagiae
Subsystem of 90062.4 (emmamglass/PATHGENN), a genome-scale metabolic model of Leptospira interrogans serovar Icterohaemorrhagiae. It holds 4 reactions and 8 genes.
The model file names no subsystems; reactions are grouped by the subsystem or pathway that their identifiers have in BiGG, VMH, KEGG or MetaCyc, so a group may be only a fragment of its pathway.
Gene identifiers with a prefix, such as lie:LIF_A1901, appear to be sequence matches in KEGG and can belong to other species.

- 4-Hydroxybenzoate + H+ -> Phenol + CO2 in the cytosol. 4-Hydroxybenzoate Carboxy-Lyase (Phenol-Forming) (EC 4.1.1.61), encoded by lie:LIF_A1901 or din:Selin_2041 or lil:LA_2335.
- Benzamide + H2O -> NH3 + Benzoate in the cytosol. Acylamide aminohydrolase (EC 3.5.1.4), encoded by fbt:D770_25305 or lagg:B0E33_10030 or lic:LIC_12392.
- Benzoyl phosphate + H2O -> Phosphate + H+ + Benzoate in the cytosol. Benzoyl phosphate phosphohydrolase (EC 3.6.1.7), encoded by lil:LA_3975.
- 4-Nitrophenyl phosphate + H2O <-> PNP + Phosphate in the cytosol. 4-Nitrophenylphosphatase (EC 3.1.3.1, 3.1.3.2, 3.1.3.41), encoded by got:AXE85_03695.

Genes: lie:LIF_A1901, din:Selin_2041, lil:LA_2335, fbt:D770_25305, lagg:B0E33_10030, lic:LIC_12392, lil:LA_3975, got:AXE85_03695